Path2Models BMID000000142487: Synthesis and degradation of ketone bodies
Organism: Escherichia coli (strain ATCC 55124 / KO11)
1 reaction and 1 gene.
The model assigns no subsystems; reactions are grouped by the KEGG pathway of their KEGG reaction, so a group may be only a fragment of its pathway. Arrows are two-way because the pipeline did not curate directions.

1. Acetyl-CoA:acetyl-CoA C-acetyltransferase (MNXR341_i), EC 2.3.1.16, 2.3.1.9
   CoA + acetoacetyl-CoA(4-) ⇌ 2 acetyl-CoA(4-)  (intracellular)
   Genes: KO11_08585